TCA cycle VIII (Chlamydia) in an organism or community that the file does not name
Subsystem of GCA_023347275.1 (dienerlab/2026_strain_course), a genome-scale metabolic model of an organism or community that the file does not name. It holds 16 reactions and 3 genes.

1. (S)-malate:NAD+ oxidoreductase (rxn00248_c0), EC 1.1.1.37
   NAD + L-Malate ⇌ H+ + NADH + Oxaloacetate  (cytosol)
   KEGG R00342; MetaNetX MNXR101439

2. L-Aspartate:2-oxoglutarate aminotransferase (rxn00260_c0), EC 2.6.1.1, 2.6.1.57, 2.6.1.27
   2-Oxoglutarate + L-Aspartate ⇌ L-Glutamate + Oxaloacetate  (cytosol)
   Genes: CP094468_1_1267 or CP094468_1_2334 or CP094468_1_872
   KEGG R00355; MetaNetX MNXR96079

3. L-Phenylalanine:2-oxoglutarate aminotransferase (rxn00493_c0), EC 2.6.1.1, 2.6.1.57, 2.6.1.27
   2-Oxoglutarate + L-Phenylalanine ⇌ L-Glutamate + Phenylpyruvate  (cytosol)
   Genes: CP094468_1_1267 or CP094468_1_2334 or CP094468_1_872
   MetaNetX MNXR102631

4. L-Tyrosine:2-oxoglutarate aminotransferase (rxn00527_c0), EC 2.6.1.1, 2.6.1.57, 2.6.1.27
   2-Oxoglutarate + L-Tyrosine ⇌ L-Glutamate + p-hydroxyphenylpyruvate  (cytosol)
   Genes: CP094468_1_1267 or CP094468_1_2334 or CP094468_1_872
   KEGG R00734; MetaNetX MNXR105000

5. L-Cysteine:2-oxoglutarate aminotransferase (rxn00647_c0), EC 2.6.1.1, 2.6.1.57, 2.6.1.27
   2-Oxoglutarate + L-Cysteine ⇌ L-Glutamate + Mercaptopyruvate  (cytosol)
   Genes: CP094468_1_1267 or CP094468_1_2334 or CP094468_1_872
   KEGG R00895, R00896; MetaNetX MNXR96990

6. L-Cysteate:2-oxoglutarate aminotransferase (rxn01757_c0), EC 2.6.1.1, 2.6.1.57, 2.6.1.27
   2-Oxoglutarate + L-Cysteate ⇌ L-Glutamate + 3-Sulfopyruvate  (cytosol)
   Genes: CP094468_1_1267 or CP094468_1_2334 or CP094468_1_872
   KEGG R02433; MetaNetX MNXR95161

7. 3-Sulfino-L-alanine:2-oxoglutarate aminotransferase (rxn01906_c0), EC 2.6.1.1, 2.6.1.57, 2.6.1.27
   2-Oxoglutarate + 3-Sulfinoalanine ⇌ L-Glutamate + 3-Sulfinopyruvate  (cytosol)
   Genes: CP094468_1_1267 or CP094468_1_2334 or CP094468_1_872
   KEGG R02619; MetaNetX MNXR107620

8. L-erythro-4-Hydroxyglutamate:2-oxoglutarate aminotransferase (rxn15507_c0), EC 2.6.1.1, 2.6.1.57, 2.6.1.27
   2-Oxoglutarate + (2S,4R)-2-amino-4-hydroxypentanedioate ⇌ L-Glutamate + (2R)-2-hydroxy-4-oxopentanedioate  (cytosol)
   Genes: CP094468_1_1267 or CP094468_1_2334 or CP094468_1_872

9. 3-(3,5-Diiodo-4-hydroxyphenyl)lactate:NAD+ oxidoreductase (rxn02459_c0), EC 1.1.1.37
   NAD + 3-(3,5-Diiodo-4-hydroxyphenyl)lactate ⇌ H+ + NADH + 3,5-Diiodo-4-hydroxyphenylpyruvate  (cytosol)
   KEGG R03431; MetaNetX MNXR108165

10. fumarate reductase (rxn08527_c0), EC 1.3.5.1
   Fumarate + Menaquinol 8 → Succinate + Menaquinone 8  (cytosol)

11. fumarate reductase complex (i.e. FRD, involved in anaerobic respiration, repressed in aerobic respiration) (rxn09272_c0), EC 1.3.5.1
   Succinate + Ubiquinone-8 → Fumarate + Ubiquinol-8  (cytosol)

12. fumarate reductase (rxn08528_c0), EC 1.3.5.1
   Fumarate + 2-Demethylmenaquinol 8 → Succinate + 2-Demethylmenaquinone 8  (cytosol)

13. Succinic dehydrogenase (rxn09417_c0), EC 1.3.5.1
   Succinate + Ubiquinone-6 → Fumarate + Ubiquinol-6  (cytosol)

14. fumarate reductase (rxn10619_c0), EC 1.3.5.1
   Fumarate + Menaquinol6 → Succinate + Menaquinone6  (cytosol)

15. succinate dehydrogenase (menaquinol 7:0 proton) (rxn13706_c0), EC 1.3.5.1
   Fumarate [cytosol] + mql7 [extracellular space] ⇌ Succinate [cytosol] + Menaquinone 7 [extracellular space]

16. succinate dehydrogenase (methylmenaquinol 7: 0proton) (rxn13707_c0), EC 1.3.5.1
   Fumarate [cytosol] + methymenaquinol 7 [extracellular space] → Succinate [cytosol] + methylmenaquinone 7 [extracellular space]

Genes: CP094468_1_1267, CP094468_1_2334, CP094468_1_872